AGORA2 Klebsiella pneumoniae DMC0526: Tetrahydrobiopterin metabolism
Organism: Klebsiella pneumoniae DMC0526
3 reactions and 2 genes.
Reactions are grouped by the subsystem they have in other AGORA2 strains.

1. 6, 7-Dihydropteridine Reductase, EC 1.5.1.34
   6,7-dihydrobiopterin + H+ + NADH => NAD+ + 5,6,7,8-tetrahydrobiopterin  (cytoplasm)
   Genes: HK54_RS24955

2. GTP Cyclohydrolase I, EC 3.5.4.16
   GTP + H2O => 7,8-dihydroneopterin 3-triphosphate(4-) + Formate + H+  (cytoplasm)
   Genes: 1284796.3.526_1.peg

3. NADPH:6, 7-Dihydropteridine Oxidoreductase Ec:1.5.1.34
   6,7-dihydrobiopterin + H+ + NADPH => NADP+ + 5,6,7,8-tetrahydrobiopterin  (cytoplasm)
   Genes: HK54_RS24955